Exchange and demand reactions in Roseburia intestinalis M50/1
Subsystem of communityA_657315_3_modelXA_742726_3_model (LuisSoares/MMinte), a genome-scale metabolic model of Roseburia intestinalis M50/1. It holds 120 reactions.

Boundary reactions, compartment u, both ways: Cys-Gly; H+; Cbl; Folate; Ca2+; L-alanylglycine; Phosphate; Sulfate; L-Methionine; Ala-Leu; Deoxyadenosine; GLUM; D-Alanine; gly-asp-L; ala-L-asp-L; D-Methionine; L-Tryptophan; L-Leucine; CO2; Ursin; Maltose; Fe2+; Thymidine; L-Histidine; Salicin; chromate; Thyminose; gly-pro-L; N-Acetyl-D-glucosamine; Guanosine; NH3; Co2+; D-Glucose; Dulcose; D-Fructose; Adenosine; Ala-Gln; Glycerol; Uracil; Gly-Gln; L-Valine; Mg; Xylose; TRHL; Heme; Gly-Tyr; L-Rhamnose; Zn2+; Amylotriose; H2S2O3; Gly-Cys; Gly-Met; ala-L-glu-L; L-Isoleucine; Cd2+; Thiamine phosphate; L-Glutamate; Putrescine; Fumarate; L-Methionine S-oxide; Deoxyinosine; PAN; Succinate; Gly-Phe; Spermidine; BIOT; Riboflavin; D-Mannitol; Gly-Leu; L-Proline; Melibiose; Pb; BET; ARSENOBETAINE; Inosine; H2O; gly-glu-L; 4-5-dihydroxy-2-3-pentanedione; D-Mannose; Mn2+; Deoxycytidine; L-methionine R-oxide; ala-L-Thr-L; Cl-; Glycine; L-Alanine; Galactose; L-Lysine; Urea; D-Ribose; Taurine; L-Tyrosine; met-L-ala-L; Na+; Maltohexaose; Hg2+; Deoxyuridine; L-Arginine; L-Phenylalanine; glycogen(n-1); Sucrose; Sorbitol; Biomass; Vitamin B12; Choline; L-Arabinose; Cu2+; Deoxyguanosine; Formate; Vitamin B12r; Ala-His; Glycerol-3-phosphate; PPi; gly-asn-L; Uridine; Cytidine; K+; fe3; O2; Nitrate.